One subsystem of Dorea_formicigenerans (ChildrenGutMicrobialGEMs), a genome-scale metabolic model of Dorea formicigenerans: 11 reactions.

reaction | equation | compartment | EC | gene rule | PMID
2-Deoxy-D-ribose 1-phosphate 1,5-phosphomutase | deoxyribose-1-phosphate ⇌ deoxyribose-5-phosphate | cyrosol | 5.4.2.7 | - | -
Deoxyribokinase | ADP + deoxyribose-5-phosphate ⇌ ATP + Thyminose | cyrosol | 2.7.1.15 | - | -
ATP:D-ribose 5-phosphotransferase | ATP + D-Ribose ⇌ ADP + ribose-5-phosphate | cyrosol | 2.7.1.15 | - | -
Sedoheptulose-7-phosphate:D-glyceraldehyde-3-phosphate | Glyceraldehyde3-phosphate + Sedoheptulose7-phosphate ⇌ D-Xylulose5-phosphate + ribose-5-phosphate | cyrosol | 2.2.1.1 | - | -
ATP:D-ribose-5-phosphate pyrophosphotransferase | ATP + ribose-5-phosphate ⇌ AMP + PRPP | cyrosol | 2.7.6.1 | - | -
D-Ribose-5-phosphate ketol-isomerase | ribose-5-phosphate ⇌ D-Ribulose5-phosphate | cyrosol | 5.3.1.6 | - | -
D-Ribulose-5-phosphate 3-epimerase | D-Ribulose5-phosphate ⇌ D-Xylulose5-phosphate | cyrosol | 5.1.3.1 | - | -
D-Ribose 1,5-phosphomutase | Ribose 1-phosphate ⇌ ribose-5-phosphate | cyrosol | 5.4.2.2 | - | -
2-dehydro-3-deoxy-D-gluconate-6-phosphate | 2-Keto-3-deoxy-6-phosphogluconate ⇌ Glyceraldehyde3-phosphate + Pyruvate | cyrosol | 4.1.2.- | - | -
Sedoheptulose-7-phosphate:D-glyceraldehyde-3-phosphate | Glyceraldehyde3-phosphate + Sedoheptulose7-phosphate ⇌ D-fructose-6-phosphate + D-Erythrose4-phosphate | cyrosol | 2.2.1.2 | - | -
D-gluconate hydro-lyase | GLCN → H2O + 2-keto-3-deoxygluconate | cyrosol | 4.2.1.39 | - | -

Subsystem: Pentose phosphate pathway